AGORA2 Escherichia coli 2866750: Alanine and aspartate metabolism
Organism: Escherichia coli 2866750
12 reactions and 18 genes.

- L-alanine <=> D-alanine in the cytosol. Alanine Racemase (EC 5.1.1.1), encoded by 1116030.3.1242.peg or 1116030.3.4539.peg.
- 2 D-alanine + ATP => ADP + D-Alanyl-D-alanine + H+ + phosphate in the cytosol. D-alanine--D-alanine ligase (EC 6.3.2.4), no gene assigned.
- D-alanine + FAD + H2O => FADH2 + Ammonium + Pyruvate in the cytosol. D-Amino acid dehydrogenase (EC 1.4.99.1), encoded by WP_001266908.1 or EC2866750_RS06345.
- N-acetyl-L-aspartate(2-) + H2O => Acetate + L-aspartate in the cytosol. N-Acetyl-L-Aspartate Amidohydrolase (EC 3.5.1.15), encoded by EC2866750_RS09210.
- L-aspartate + ATP + L-citrulline => AMP + N(omega)-(L-Arginino)succinate + H+ + Diphosphate in the cytosol. Argininosuccinate Synthase (EC 6.3.4.5), encoded by 1116030.3.3632_23.peg.
- N(omega)-(L-Arginino)succinate <=> L-arginine + Fumarate in the cytosol. Argininosuccinate Lyase (EC 4.3.2.1), encoded by 1116030.3.1202_25.peg or 1116030.3.4450_26.peg.
- L-aspartate + ATP + L-glutamine + H2O => AMP + L-asparagine + L-glutamate + H+ + Diphosphate in the cytosol. Asparagine Synthase (Glutamine-Hydrolysing) (EC 6.3.5.4), encoded by 1116030.3.677_11.peg.
- L-aspartate + ATP + Ammonium <=> ADP + L-asparagine + H+ + phosphate in the cytosol. L Aspartate ammonia ligase ADP forming, encoded by EC2866750_RS17330 or WP_001390906.1.
- L-asparagine + H2O => L-aspartate + Ammonium in the cytosol. L-Asparagine Amidohydrolase / Cyanoamino Acid Metabolism / Nitrogen Metabolism Ec:3.5.1.1 Ec:3.5.1.38, encoded by 1116030.3.1808_16.peg or 1116030.3.3236_15.peg.
- L-aspartate + ATP + Ammonium => AMP + L-asparagine + H+ + Diphosphate in the cytosol. asparagine synthetase (EC 6.3.1.1), encoded by 1116030.3.4225.peg.
- L-aspartate => Fumarate + Ammonium in the cytosol. L-aspartase (EC 4.3.1.1), encoded by WP_000069437.1 or EC2866750_RS23685.
- 2-Oxoglutarate + L-aspartate <=> L-glutamate + Oxaloacetate in the cytosol. Aspartate Transaminase (EC 2.6.1.1), encoded by 1116030.3.4837.peg or 1116030.3.943.peg.